# Tryptophan Metabolism (PW407088)

Organism: Escherichia coli SE15
Category: Metabolic
Propagated by homology from PW000815

## Description
The biosynthesis of L-tryptophan begins with L-glutamine interacting with a chorismate through a anthranilate synthase which results in a L-glutamic acid, a pyruvic acid, a hydrogen ion and a 2-aminobenzoic acid. The aminobenzoic acid interacts with a phosphoribosyl pyrophosphate through an anthranilate synthase component II resulting in a pyrophosphate and a N-(5-phosphoribosyl)-anthranilate. The latter compound is then metabolized by an indole-3-glycerol phosphate synthase / phosphoribosylanthranilate isomerase resulting in a 1-(o-carboxyphenylamino)-1-deoxyribulose 5'-phosphate. This compound then interacts with a hydrogen ion through a indole-3-glycerol phosphate synthase / phosphoribosylanthranilate isomerase resulting in the release of carbon dioxide, a water molecule and a (1S,2R)-1-C-(indol-3-yl)glycerol 3-phosphate. The latter compound then interacts with a D-glyceraldehyde 3-phosphate and an Indole. The indole interacts with an L-serine through a tryptophan synthase, β subunit dimer resulting in a water molecule and an L-tryptophan. The metabolism of L-tryptophan starts with L-tryptophan being dehydrogenated by a tryptophanase / L-cysteine desulfhydrase resulting in the release of a hydrogen ion, an Indole and a 2-aminoacrylic acid. The latter compound is isomerized into a 2-iminopropanoate. This compound then interacts with a water molecule and a hydrogen ion spontaneously resulting in the release of an Ammonium and a pyruvic acid. The pyruvic acid then interacts with a coenzyme A through a NAD driven pyruvate dehydrogenase complex resulting in the release of a NADH, a carbon dioxide and an Acetyl-CoA